8-oxo-(d)GTP detoxification II in Ectocarpus
Subsystem of phaeogem Ectocarpus sp2 MALE, a genome-scale metabolic model of Ectocarpus. It holds 6 reactions and 7 genes.

reaction | equation | compartment | EC | gene rule | PMID
RXN-11409 | GTP + 2 hydroxyl radical → 8-oxo-GTP + H2O | cytosol | - | - | -
RXN-20667: 8-oxo-7,8-dihydroguanosine triphosphate pyrophosphatase | 8-oxo-GTP + H2O → 8-oxo-GDP + phosphate + H+ | cytosol | - | (Ecto_sp2_M_contig8193_15175_1) or (Ecto_sp2_M_contig12389_1760_1) or (Ecto_sp2_M_contig5169_11635_1) or (Ecto_sp2_M_contig13368_2407_1 and Ecto_sp2_M_contig8193_15175_1) or (Ecto_sp2_M_contig13368_2407_1) | -
RXN-14002: 8-oxo-dGDP phosphatase | 8-oxo-GDP + H2O → 8-oxo-GMP + phosphate + H+ | cytosol | - | (Ecto_sp2_M_contig7749_14747_1) or (Ecto_sp2_M_contig3601_9241_1) or (Ecto_sp2_M_contig83_15286_1) | -
RXN-11410 | dGTP + 2 hydroxyl radical → 8-oxo-dGTP + H2O | cytosol | - | - | -
RXN-20666: 8-oxo-7,8-dihydroguanosine triphosphate pyrophosphatase | 8-oxo-dGTP + H2O → H+ + 8-oxo-dGDP + phosphate | cytosol | - | (Ecto_sp2_M_contig5169_11635_1) or (Ecto_sp2_M_contig13368_2407_1) or (Ecto_sp2_M_contig8193_15175_1) or (Ecto_sp2_M_contig12389_1760_1) or (Ecto_sp2_M_contig13368_2407_1 and Ecto_sp2_M_contig8193_15175_1) | -
RXN-12816: 8-oxo-dGDP phosphatase | 8-oxo-dGDP + H2O → H+ + 8-oxo-dGMP + phosphate | cytosol | - | (Ecto_sp2_M_contig3601_9241_1) or (Ecto_sp2_M_contig83_15286_1) or (Ecto_sp2_M_contig7749_14747_1) | -

Genes: Ecto_sp2_M_contig3601_9241_1, Ecto_sp2_M_contig83_15286_1, Ecto_sp2_M_contig7749_14747_1, Ecto_sp2_M_contig5169_11635_1, Ecto_sp2_M_contig13368_2407_1, Ecto_sp2_M_contig8193_15175_1, Ecto_sp2_M_contig12389_1760_1